Methane metabolism in Hoylesella timonensis 4401737 = DSM 22865 = JCM 15640
Subsystem of 1122992.3 (emmamglass/bacterialvaginosis_interactions), a genome-scale metabolic model of Hoylesella timonensis 4401737 = DSM 22865 = JCM 15640. It holds 6 reactions and 6 genes.
The model file names no subsystems; reactions are grouped by the subsystem or pathway that their identifiers have in BiGG, VMH, KEGG or MetaCyc, so a group may be only a fragment of its pathway.
Identifiers like pgi:PG_0425 are KEGG genes, often of other species, which seem to stand in for this genome's matching genes.

1. S-FORMYLGLUTATHIONE-HYDROLASE-RXN, EC 3.1.2.12
   S-Formylglutathione + H2O ⇌ GSH + Formate + H+  (cytosol)
   Genes: pgi:PG_0425

2. rxn07849, EC 1.2.99.5
   Formylmethanofuran + H2O ⇌ Methanofuran + Formate  (cytosol)
   Genes: afg:AFULGI_00004370

3. Fructose-Bisphosphate Aldolase, Putative, EC 4.1.2.13
   Glycerone-phosphate + Glyceraldehyde3-phosphate ⇌ D-fructose-1,6-bisphosphate  (cytosol)
   Genes: peo:AS203_01630

4. Phosphofructokinase, EC 2.7.1.11
   ATP + D-fructose-6-phosphate ⇌ ADP + H+ + D-fructose-1,6-bisphosphate  (cytosol)
   Genes: pdt:Prede_2642

5. Fructose-1,6-Bisphosphatase, Putative / D-Fructose-1,6-Bisphosphate 1-Phosphohydrolase, Putative / Fbpase, Putative, EC 3.1.3.11
   H2O + D-fructose-1,6-bisphosphate ⇌ Phosphate + D-fructose-6-phosphate  (cytosol)
   Genes: poc:NCTC13071_01588

6. 5,10-methylenetetrahydromethanopterin:glycine hydroxymethyltransferase, EC 2.1.2.-, 2.1.2.1
   H4MPT + L-Serine ⇌ 5,10-Methylenetetrahydromethanopterin + H2O + Glycine  (cytosol)
   Genes: poc:NCTC13071_01492